One subsystem of AGORA2 Escherichia coli DEC6B, a genome-scale metabolic model of Escherichia coli DEC6B, version 2.01: 4 reactions and 2 genes.

1. Coniferyl aldehyde:NADP oxidoreductase
   Coniferaldehyde + H2O + NADP+ ⇌ Ferulate + 2 H+ + NADPH  (cytosol)
   Genes: ECDEC6B_RS16360 or WP_001299679.1

2. Coniferyl aldehyde:NAD oxidoreductase
   Coniferaldehyde + H2O + NAD+ ⇌ Ferulate + 2 H+ + NADH  (cytosol)
   Genes: WP_001299679.1 or ECDEC6B_RS16360

3. sinapoyl aldehyde:NADP oxidoreductase
   H2O + NADP+ + Sinapaldehyde ⇌ 2 H+ + NADPH + Sinapate  (cytosol)
   Genes: WP_001299679.1 or ECDEC6B_RS16360

4. sinapoyl aldehyde:NAD oxidoreductase
   H2O + NAD+ + Sinapaldehyde ⇌ 2 H+ + NADH + Sinapate  (cytosol)
   Genes: ECDEC6B_RS16360 or WP_001299679.1

Genes: ECDEC6B_RS16360, WP_001299679.1

Subsystem: Phenylpropanoid biosynthesis